Methylcitrate cycle in Pseudomonas aeruginosa PAO1
Subsystem of Pseudomonas aeruginosa PAO1 SEED model (binfalse/BiVeS-SBML), a genome-scale metabolic model of Pseudomonas aeruginosa PAO1. It holds 6 reactions and 8 genes.

reaction | equation | compartment | EC | gene rule | PMID
(2S,3R)-3-Hydroxybutane-1,2,3-tricarboxylate hydro-lyase | Methylisocitrate ⇌ H2O + cis-2-Methylaconitate | cytosol | 4.2.1.99 | (peg.1563) or (peg.1788) | -
2-Hydroxybutane-1,2,3-tricarboxylate hydro-lyase | 2-Methylcitrate ⇌ H2O + cis-2-Methylaconitate | cytosol | 4.2.1.79 | peg.793 and peg.795 | -
Propanoate:CoA ligase (AMP-forming) | PPi + Propionyladenylate → ATP + H+ + Propionate | cytosol | 6.2.1.1 | (peg.4731) or (peg.888) | -
(2S,3R)-3-Hydroxybutane-1,2,3-tricarboxylate pyruvate-lyase | Methylisocitrate ⇌ Pyruvate + Succinate | cytosol | 4.1.3.30 | peg.797 | -
Propinol adenylate:CoA ligase (AMP-forming) | CoA + Propionyladenylate → AMP + Propionyl-CoA | cytosol | 6.2.1.1 | (peg.4731) or (peg.888) | -
2-Methylcitrate oxaloacetate-lyase | H2O + Oxaloacetate + Propionyl-CoA → CoA + H+ + 2-Methylcitrate | cytosol | 2.3.3.5 | peg.796 | -